L_lactis_3A (DriesClose/Validation-PaRMMoSaHN): starch degradation II
Organism: an organism or community that the file does not name
8 reactions and 4 genes.

1. Amylomaltase (maltotriose), EC 2.4.1.25, 2.4.1.3
   Maltose + Amylotriose <-> D-Glucose + Maltotetraose  (cytosol)
   Genes: EABAIN_07690 or EABAIN_09055
   MetaNetX MNXR95800

2. Amylomaltase (maltotetraose), EC 2.4.1.25, 2.4.1.3
   Maltose + Maltotetraose <-> D-Glucose + Maltopentaose  (cytosol)
   Genes: EABAIN_07690 or EABAIN_09055
   MetaNetX MNXR95801

3. Amylomaltase (maltopentaose), EC 2.4.1.25, 2.4.1.3
   Maltose + Maltopentaose <-> D-Glucose + Maltohexaose  (cytosol)
   Genes: EABAIN_07690 or EABAIN_09055
   MetaNetX MNXR95802

4. Amylomaltase (maltohexaose), EC 2.4.1.25, 2.4.1.3
   Maltose + Maltohexaose <-> D-Glucose + Maltoheptaose  (cytosol)
   Genes: EABAIN_07690 or EABAIN_09055
   MetaNetX MNXR95803

5. alpha or beta glcosidase (acting on maltotridecaose), EC 3.2.1.1
   6 H2O + Maltotridecaose-e0 -> D-Glucose + 6 Maltose  (extracellular space)
   Genes: EABAIN_06730 or EABAIN_07690 or EABAIN_09055 or EABAIN_09065

6. alpha or beta glcosidase (acting on maltooctaose), EC 3.2.1.1
   3 H2O + Maltooctaose-e0 -> 4 Maltose  (extracellular space)
   Genes: EABAIN_06730 or EABAIN_07690 or EABAIN_09055 or EABAIN_09065

7. alpha or beta glcosidase (acting on maltohexose), EC 3.2.1.1
   2 H2O + Maltohexaose-e0 -> 3 Maltose  (extracellular space)
   Genes: EABAIN_06730 or EABAIN_07690 or EABAIN_09055 or EABAIN_09065

8. alpha or beta glcosidase (acting on maltoundecaose), EC 3.2.1.1
   5 H2O + Maltoundecaose-e0 -> D-Glucose + 5 Maltose  (extracellular space)
   Genes: EABAIN_06730 or EABAIN_07690 or EABAIN_09055 or EABAIN_09065

Genes: EABAIN_07690, EABAIN_09055, EABAIN_06730, EABAIN_09065